AGORA2 Bacillus cereus BAG2O 3: Methane metabolism
Organism: Bacillus cereus BAG2O 3
3 reactions and 2 genes.

1. alpha,beta-Dihydroxyethyl-TPP:formaldehyde glycolaldehydetransferase
   alpha,beta-Dihydroxyethyl-ThDP + formaldehyde <-> glycerone + proton + Thiamine diphosphate  (cytosol)
   Genes: WP_016086329.1

2. D-Xylulose-5-phosphate:formaldehyde glycolaldehydetransferase
   formaldehyde + D-xylulose 5-phosphate(2-) <-> glycerone + Glyceraldehyde 3-phosphate  (cytosol)
   Genes: WP_016086329.1

3. 5,10-Methylenetetrahydromethanopterin: NADP+ Oxidoreductase
   5,10-Methylenetetrahydromethanopterin + Nicotinamide adenine dinucleotide phosphate <-> 5,10-Methenyl-5,6,7,8-tetrahydromethanopterin + Nicotinamide adenine dinucleotide phosphate - reduced  (cytosol)
   Genes: WP_000259557.1